Lactobacillus fructivorans KCTC 3543 (Tjmoutinho/Lactobacillus): Reactions with no subsystem (part 2 of 2)
Organism: Fructilactobacillus fructivorans
239 reactions and 170 genes.

117. 14-methyl-3-oxo-hexa-decanoyl-ACP:NADP+ oxidoreductase (rxn05380_c), EC 1.1.1.0
   NADPH + H+ + 14-methyl-3-oxo-hexa-decanoyl-ACP → NADP + 14-methyl-3-hydroxy-hexa-decanoyl-ACP  (cytosol)

118. 14-methyl-3-hydroxy-hexa-decanoyl-ACP hydro-lyase (rxn05381_c), EC 4.2.1.0
   14-methyl-3-hydroxy-hexa-decanoyl-ACP → H2O + 14-methyl-trans-hexa-dec-2-enoyl-ACP  (cytosol)

119. 14-methyl-trans-hexa-dec-2-enoyl-ACP:NAD+ oxidoreductase (A-specific) (rxn05438_c), EC 1.3.1.0
   NADH + H+ + 14-methyl-trans-hexa-dec-2-enoyl-ACP → NAD + 14-methyl-hexa-decanoyl-ACP  (cytosol)
   Genes: 941770_._3_._peg_._975

120. DNA replication (rxn13783_c)
   → DNA replication  (cytosol)
   Genes: (941770_._3_._peg_._371 or 941770_._3_._peg_._727) and (941770_._3_._peg_._61 or 941770_._3_._peg_._62) and 941770_._3_._peg_._1143 and 941770_._3_._peg_._165 and 941770_._3_._peg_._170 and 941770_._3_._peg_._171 and 941770_._3_._peg_._180 and 941770_._3_._peg_._192 and 941770_._3_._peg_._198 and 941770_._3_._peg_._199 and 941770_._3_._peg_._245 and 941770_._3_._peg_._259 and 941770_._3_._peg_._310 and 941770_._3_._peg_._447 and 941770_._3_._peg_._452 and 941770_._3_._peg_._719 and 941770_._3_._peg_._720 and 941770_._3_._peg_._723 and 941770_._3_._peg_._724

121. ATP:guanidinoethyyl-methyl-phosphate phosphotransferase (rxn03046_c), EC 2.7.3.7
   ATP + Guanidinoethyl methyl phosphate ⇌ ADP + H+ + N'-Phosphoguanidinoethyl methyl phosphate  (cytosol)
   Genes: 941770_._3_._peg_._1095

122. ATP:D-ribose-5-phosphate 1-phosphotransferase (rxn00771_c), EC 2.7.1.18
   ATP + H+ + ribose-5-phosphate ⇌ ADP + Ribose 1,5-bisphosphate  (cytosol)
   Genes: 941770_._3_._peg_._547

123. isohexadecanoyl-phosphatidate cytidylyltransferase (rxn10225_c), EC 2.7.7.41
   CTP + 1,2-diisohexadecanoyl-sn-glycerol 3-phosphate ⇌ PPi + H+ + CDP-1,2-diisohexadecanoylglycerol  (cytosol)
   Genes: 941770_._3_._peg_._108

124. isohexadecanoyl-CDPdiacylglycerol:sn-glycerol-3-phosphate 3-phosphatidyltransferase (rxn10264_c), EC 2.7.8.5
   Glycerol-3-phosphate + CDP-1,2-diisohexadecanoylglycerol ⇌ CMP + Diisohexadecanoylphosphatidylglycerophosphate  (cytosol)
   Genes: 941770_._3_._peg_._587

125. rxn03463 (rxn03463_c), EC 2.4.99.8
   CMP-N-acetylneuraminate + GT1a ⇌ CMP + H+ + GQ1  (cytosol)
   Genes: 941770_._3_._peg_._265

126. ATP:nucleoside-phosphate phosphotransferase (rxn05814_c), EC 2.7.4.4
   ATP + Nucleoside phosphate ⇌ ADP + NDP  (cytosol)
   Genes: 941770_._3_._peg_._262

127. CDP-diacylglycerol synthetase (n-C14:1) (rxn08308_c), EC 2.7.7.41
   CTP + 1,2-ditetradec-7-enoyl-sn-glycerol 3-phosphate ⇌ PPi + H+ + CDP-1,2-ditetradec-7-enoylglycerol  (cytosol)
   Genes: 941770_._3_._peg_._108

128. Phosphatidylglycerol synthase (n-C14:1) (rxn09110_c), EC 2.7.8.5
   Glycerol-3-phosphate + CDP-1,2-ditetradec-7-enoylglycerol ⇌ CMP + Phosphatidylglycerophosphate ditetradec-7-enoyl  (cytosol)
   Genes: 941770_._3_._peg_._587

129. rxn03185 (rxn03185_c), EC 2.4.99.8
   CMP-N-acetylneuraminate + GD1a ⇌ CMP + H+ + GT1b  (cytosol)
   Genes: 941770_._3_._peg_._265

130. rxn02687 (rxn02687_c), EC 1.1.1.379, 1.2.1.-
   NAD + (R)-Mandelate ⇌ NADH + H+ + Benzoylformate  (cytosol)
   Genes: 941770_._3_._peg_._1085

131. ATP:sedoheptulose 1-phosphotransferase (rxn02703_c), EC 2.7.1.3
   ATP + Volemulose ⇌ ADP + Sedoheptulose 1-phosphate  (cytosol)
   Genes: 941770_._3_._peg_._1067

132. reduced-riboflavin:NAD+ oxidoreductase (rxn08521_c), EC 1.5.1.30, 1.5.1.41
   NADH + 2 H+ + Riboflavin ⇌ NAD + Reduced riboflavin  (cytosol)
   Genes: 941770_._3_._peg_._268

133. NAD kinase (dTTP) (rxn10060_c), EC 2.7.1.23
   NAD + TTP ⇌ NADP + H+ + dTDP  (cytosol)
   Genes: 941770_._3_._peg_._9

134. methionyl aminopeptidase (rxn12638_c)
   H2O + gly-pro-L → Glycine + L-Proline  (cytosol)
   Genes: 941770_._3_._peg_._1013

135. isotetradecanoyl-phosphatidate cytidylyltransferase (rxn10222_c), EC 2.7.7.41
   CTP + 1,2-diisotetradecanoyl-sn-glycerol 3-phosphate ⇌ PPi + H+ + CDP-1,2-diisotetradecanoylglycerol  (cytosol)
   Genes: 941770_._3_._peg_._108

136. isotetradecanoyl-CDPdiacylglycerol:sn-glycerol-3-phosphate 3-phosphatidyltransferase (rxn10261_c), EC 2.7.8.5
   Glycerol-3-phosphate + CDP-1,2-diisotetradecanoylglycerol ⇌ CMP + Diisotetradecanoylphosphatidylglycerophosphate  (cytosol)
   Genes: 941770_._3_._peg_._587

137. lactate oxidation (rxn08792_c), EC 1.1.2.3
   L-Lactate + Ubiquinone-8 → Pyruvate + Ubiquinol-8  (cytosol)
   Genes: 941770_._3_._peg_._1191 or 941770_._3_._peg_._689

138. Biuret amidohydrolase (rxn03848_c), EC 3.5.1.84
   H2O + H+ + Biuret ⇌ CO2 + NH3 + Urea  (cytosol)
   Genes: 941770_._3_._peg_._47

139. 14-methyl-trans-pentadec-2-enoyl-ACP:NAD+ oxidoreductase (A-specific) (rxn05450_c), EC 1.3.1.0
   NADH + H+ + 14-methyl-trans-pentadec-2-enoyl-ACP → NAD + 14-methyl-pentadecanoyl-ACP  (cytosol)
   Genes: 941770_._3_._peg_._975

140. Undecaprenyl-diphospho-N-acetylmuramoyl-(N-acetylglucosamine)- (rxn03406_c), EC 6.3.1.2
   ATP + NH3 + Undecaprenyl-diphospho-N-acetylmuramoyl-(N-acetylglucosamine)-L-alanyl-D-glutamyl-L-lysyl-D-alanyl-D-alanine → ADP + Phosphate + H+ + Undecaprenyl-diphospho-N-acetylmuramoyl-(N-acetylglucosamine)-L-alanyl-D-glutaminyl-L-lysyl-D-alanyl-D-alanine  (cytosol)
   Genes: 941770_._3_._peg_._411

141. 10-methyl-trans-undec-2-enoyl-ACP:NAD+ oxidoreductase (A-specific) (rxn05448_c), EC 1.3.1.0
   NADH + H+ + 10-methyl-trans-undec-2-enoyl-ACP → NAD + 10-methyl-undecanoyl-ACP  (cytosol)
   Genes: 941770_._3_._peg_._975

142. 10-methyl-undecanoyl-ACP:malonyl-[acyl-carrier-protein] C-acyltransferase (decarboxylating) (rxn05425_c), EC 2.3.1.0
   Malonyl-acyl-carrierprotein- + 10-methyl-undecanoyl-ACP → CO2 + ACP + 12-methyl-3-oxo-tridecanoyl-ACP  (cytosol)
   Genes: (941770_._3_._peg_._964 or 941770_._3_._peg_._977) and (941770_._3_._peg_._968 or 941770_._3_._peg_._979)

143. 6-methyl-trans-hept-2-enoyl-ACP:NAD+ oxidoreductase (A-specific) (rxn05446_c), EC 1.3.1.0
   NADH + H+ + 6-methyl-trans-hept-2-enoyl-ACP → NAD + 6-methyl-heptanoyl-ACP  (cytosol)
   Genes: 941770_._3_._peg_._975

144. 6-methyl-heptanoyl-ACP:malonyl-[acyl-carrier-protein] C-acyltransferase (decarboxylating) (rxn05417_c), EC 2.3.1.0
   Malonyl-acyl-carrierprotein- + 6-methyl-heptanoyl-ACP → CO2 + ACP + 8-methyl-3-oxo-nonanoyl-ACP  (cytosol)
   Genes: (941770_._3_._peg_._964 or 941770_._3_._peg_._977) and (941770_._3_._peg_._968 or 941770_._3_._peg_._979)

145. guanylate kinase (GMP:dATP) (rxn09562_c)
   H+ + dATP + GMP ⇌ GDP + dADP  (cytosol)
   Genes: 941770_._3_._peg_._262

146. rxn03282 (rxn03282_c), EC 1.1.1.1
   NAD + 5beta-Cholestane-3alpha,7alpha,26-triol ⇌ NADH + H+ + 3alpha,7alpha-Dihydroxy-5beta-cholestan-26-al  (cytosol)
   Genes: 941770_._3_._peg_._1313 or 941770_._3_._peg_._406 or 941770_._3_._peg_._683 or 941770_._3_._peg_._954

147. Isomaltose 6-alpha-D-glucanohydrolase (rxn01259_c), EC 3.2.1.10
   H2O + Brachiose → 2 D-Glucose  (cytosol)
   Genes: 941770_._3_._peg_._775

148. Maltodextrin glucosidase (maltopentaose) (rxn08934_c)
   H2O + Maltopentaose ⇌ D-Glucose + Maltotetraose  (cytosol)
   Genes: 941770_._3_._peg_._775

149. D-Glucose-1-phosphate:D-glucose-1-phosphate 6-phosphotransferase (rxn00013_c), EC 2.7.1.41
   2 H+ + 2 Glucose-1-phosphate ⇌ D-Glucose + D-glucose-1,6-biphosphate  (cytosol)
   Genes: 941770_._3_._peg_._857

150. Maltodextrin glucosidase (maltohexaose) (rxn08935_c)
   H2O + Maltohexaose ⇌ D-Glucose + Maltopentaose  (cytosol)
   Genes: 941770_._3_._peg_._775

151. Maltodextrin glucosidase (maltotetraose) (rxn08933_c)
   H2O + Maltotetraose ⇌ D-Glucose + Amylotriose  (cytosol)
   Genes: 941770_._3_._peg_._775

152. D-glucose aldose-ketose-isomerase (rxn00223_c), EC 5.3.1.5
   D-Glucose ⇌ D-Fructose  (cytosol)
   Genes: 941770_._3_._peg_._536

153. ATP:D-fructose 6-phosphotransferase (rxn00547_c), EC 2.7.1.1, 2.7.1.4
   ATP + D-Fructose ⇌ ADP + H+ + D-fructose-6-phosphate  (cytosol)
   Genes: 941770_._3_._peg_._712

154. ITP:D-fructose-6-phosphate 1-phosphotransferase (rxn00557_c), EC 2.7.1.11
   ITP + D-fructose-6-phosphate ⇌ H+ + IDP + D-fructose-1,6-bisphosphate  (cytosol)
   Genes: 941770_._3_._peg_._1092 or 941770_._3_._peg_._393

155. UTP:D-fructose-6-phosphate 1-phosphotransferase (rxn00556_c), EC 2.7.1.11
   UTP + D-fructose-6-phosphate ⇌ UDP + H+ + D-fructose-1,6-bisphosphate  (cytosol)
   Genes: 941770_._3_._peg_._1092 or 941770_._3_._peg_._393

156. ADP:D-fructose-6-phosphate 1-phosphotransferase (rxn04043_c), EC 2.7.1.146
   ADP + D-fructose-6-phosphate ⇌ AMP + 2 H+ + D-fructose-1,6-bisphosphate  (cytosol)
   Genes: 941770_._3_._peg_._711

157. CTP:D-fructose-6-phosphate 1-phosphotransferase (rxn00554_c), EC 2.7.1.11
   CTP + D-fructose-6-phosphate ⇌ H+ + CDP + D-fructose-1,6-bisphosphate  (cytosol)
   Genes: 941770_._3_._peg_._1092 or 941770_._3_._peg_._393

158. D-mannose-6-phosphate aldose-ketose-isomerase (rxn00559_c), EC 5.3.1.8
   D-mannose-6-phosphate ⇌ D-fructose-6-phosphate  (cytosol)
   Genes: 941770_._3_._peg_._1290

159. D-glucose-6-phosphate aldose-ketose-isomerase (rxn00558_c), EC 5.3.1.9
   D-glucose-6-phosphate ⇌ D-fructose-6-phosphate  (cytosol)
   Genes: 941770_._3_._peg_._536

160. Maltodextrin glucosidase (maltoheptaose) (rxn08936_c)
   H2O + Maltoheptaose ⇌ D-Glucose + Maltohexaose  (cytosol)
   Genes: 941770_._3_._peg_._775

161. RNA transcription (rxn13784_c)
   → RNA transcription  (cytosol)
   Genes: 941770_._3_._peg_._1098 and 941770_._3_._peg_._1099 and 941770_._3_._peg_._113 and 941770_._3_._peg_._1131 and 941770_._3_._peg_._160 and 941770_._3_._peg_._246 and 941770_._3_._peg_._717 and 941770_._3_._peg_._735 and 941770_._3_._peg_._736

162. N-Methylhexanamide amidohydrolase (rxn02584_c), EC 3.5.1.39
   H2O + N-Methylhexanamide ⇌ Methanamine + Hexanoate  (cytosol)
   Genes: 941770_._3_._peg_._588

163. CDP-diacylglycerol synthetase (n-C12:0) (rxn08306_c), EC 2.7.7.41
   CTP + 1,2-didodecanoyl-sn-glycerol 3-phosphate ⇌ PPi + H+ + CDP-1,2-didodecanoylglycerol  (cytosol)
   Genes: 941770_._3_._peg_._108

164. Phosphatidylglycerol synthase (n-C12:0) (rxn09108_c), EC 2.7.8.5
   Glycerol-3-phosphate + CDP-1,2-didodecanoylglycerol ⇌ CMP + Phosphatidylglycerophosphate didodecanoyl  (cytosol)
   Genes: 941770_._3_._peg_._587

165. formaldehyde:NAD+ oxidoreductase (mycothiol-formylating) (rxn03618_c), EC 1.2.1.-, 1.2.1.66
   NAD + Formaldehyde + Mycothiol ⇌ NADH + H+ + S-Formylmycothiol  (cytosol)
   Genes: 941770_._3_._peg_._1085

166. aminopeptidase (rxn12643_c), EC 3.4.13.18
   H2O + Ala-Leu → L-Alanine + L-Leucine  (cytosol)
   Genes: 941770_._3_._peg_._1013

167. Secondary_alcohol:NAD+ oxidoreductase (rxn05872_c), EC 1.1.1.1
   NAD + Secondary alcohol ⇌ NADH + H+ + Ketone  (cytosol)
   Genes: 941770_._3_._peg_._1313 or 941770_._3_._peg_._406 or 941770_._3_._peg_._683 or 941770_._3_._peg_._954

168. Protein biosynthesis (rxn13782_c)
   → Protein biosynthesis  (cytosol)
   Genes: (941770_._3_._peg_._430 or 941770_._3_._peg_._431) and 941770_._3_._peg_._102 and 941770_._3_._peg_._1093 and 941770_._3_._peg_._1102 and 941770_._3_._peg_._1103 and 941770_._3_._peg_._1105 and 941770_._3_._peg_._1106 and 941770_._3_._peg_._1107 and 941770_._3_._peg_._1108 and 941770_._3_._peg_._1109 and 941770_._3_._peg_._1110 and 941770_._3_._peg_._1111 and 941770_._3_._peg_._1112 and 941770_._3_._peg_._1113 and 941770_._3_._peg_._1114 and 941770_._3_._peg_._1115 and 941770_._3_._peg_._1116 and 941770_._3_._peg_._1117 and 941770_._3_._peg_._1118 and 941770_._3_._peg_._1119 and 941770_._3_._peg_._1120 and 941770_._3_._peg_._1121 and 941770_._3_._peg_._1122 and 941770_._3_._peg_._1123 and 941770_._3_._peg_._1124 and 941770_._3_._peg_._1125 and 941770_._3_._peg_._1129 and 941770_._3_._peg_._1130 and 941770_._3_._peg_._1132 and 941770_._3_._peg_._1137 and 941770_._3_._peg_._1138 and 941770_._3_._peg_._1146 and 941770_._3_._peg_._1147 and 941770_._3_._peg_._1148 and 941770_._3_._peg_._1179 and 941770_._3_._peg_._1184 and 941770_._3_._peg_._1201 and 941770_._3_._peg_._1218 and 941770_._3_._peg_._1225 and 941770_._3_._peg_._1278 and 941770_._3_._peg_._1304 and 941770_._3_._peg_._142 and 941770_._3_._peg_._150 and 941770_._3_._peg_._157 and 941770_._3_._peg_._158 and 941770_._3_._peg_._237 and 941770_._3_._peg_._241 and 941770_._3_._peg_._252 and 941770_._3_._peg_._258 and 941770_._3_._peg_._272 and 941770_._3_._peg_._274 and 941770_._3_._peg_._289 and 941770_._3_._peg_._290 and 941770_._3_._peg_._296 and 941770_._3_._peg_._306 and 941770_._3_._peg_._307 and 941770_._3_._peg_._309 and 941770_._3_._peg_._31 and 941770_._3_._peg_._333 and 941770_._3_._peg_._397 and 941770_._3_._peg_._438 and 941770_._3_._peg_._439 and 941770_._3_._peg_._530 and 941770_._3_._peg_._573 and 941770_._3_._peg_._577 and 941770_._3_._peg_._600 and 941770_._3_._peg_._64 and 941770_._3_._peg_._718 and 941770_._3_._peg_._726 and 941770_._3_._peg_._728 and 941770_._3_._peg_._730 and 941770_._3_._peg_._842

169. CDP-diacylglycerol synthetase (n-C16:1) (rxn08310_c), EC 2.7.7.41
   CTP + 1,2-dihexadec-9-enoyl-sn-glycerol 3-phosphate ⇌ PPi + H+ + CDP-1,2-dihexadec-9-enoylglycerol  (cytosol)
   Genes: 941770_._3_._peg_._108

170. Phosphatidylglycerol synthase (n-C16:1) (rxn09112_c), EC 2.7.8.5
   Glycerol-3-phosphate + CDP-1,2-dihexadec-9-enoylglycerol ⇌ CMP + Phosphatidylglycerophosphate dihexadec-9-enoyl  (cytosol)
   Genes: 941770_._3_._peg_._587

171. anteisopentadecanoyl-phosphatidate cytidylyltransferase (rxn10224_c), EC 2.7.7.41
   CTP + 1,2-dianteisopentadecanoyl-sn-glycerol 3-phosphate ⇌ PPi + H+ + CDP-1,2-dianteisopentadecanoylglycerol  (cytosol)
   Genes: 941770_._3_._peg_._108

172. anteisopentadecanoyl-CDPdiacylglycerol:sn-glycerol-3-phosphate 3-phosphatidyltransferase (rxn10263_c), EC 2.7.8.5
   Glycerol-3-phosphate + CDP-1,2-dianteisopentadecanoylglycerol ⇌ CMP + Dianteisopentadecanoylphosphatidylglycerophosphate  (cytosol)
   Genes: 941770_._3_._peg_._587

173. Maltodextrin glucosidase (dextrin) (rxn09989_c)
   5 H2O + Dextrin → 6 D-Glucose  (cytosol)
   Genes: 941770_._3_._peg_._775

174. UDPglucosamine 4-epimerase (rxn02737_c), EC 5.1.3.16
   UDP-glucosamine ⇌ UDP-galactosamine  (cytosol)
   Genes: 941770_._3_._peg_._941

175. citrate oxaloacetate-lyase (forming acetate from the pro-S carboxymethyl group of citrate) (rxn00265_c), EC 4.1.3.6
   Citrate ⇌ Acetate + Oxaloacetate  (cytosol)
   Genes: 941770_._3_._peg_._89 or 941770_._3_._peg_._90 or 941770_._3_._peg_._88

176. ATP:erythritol 4-phosphotransferase (rxn01754_c), EC 2.7.1.27
   ATP + Phycite ⇌ ADP + D-Erythritol 4-phosphate  (cytosol)
   Genes: 941770_._3_._peg_._1275 or 941770_._3_._peg_._234

177. 3-Oxooctodecanoyl-ACP:malonyl-[acyl-carrier-protein] C-acyltransferase (decarboxylating) (rxn05460_c), EC 2.3.1.0
   hexadecanoyl-acp + Malonyl-acyl-carrierprotein- → CO2 + ACP + 3-Oxooctodecanoyl-ACP  (cytosol)
   Genes: (941770_._3_._peg_._964 or 941770_._3_._peg_._977) and (941770_._3_._peg_._968 or 941770_._3_._peg_._979)

178. rxn04132 (rxn04132_c)
   H2O + 5-Hydroxyisourate → CO2 + H+ + (R)-Allantoin  (cytosol)

179. L-Lactate dehydrogenase (menaquinone) (rxn08793_c), EC 1.1.2.3
   L-Lactate + Menaquinone 8 → Pyruvate + Menaquinol 8  (cytosol)
   Genes: 941770_._3_._peg_._1191 or 941770_._3_._peg_._689

180. ATP:protein-L-histidine N(pi)-phosphotransferase (rxn06197_c), EC 2.7.13.1
   ATP + Protein histidine ⇌ ADP + H+ + Protein N-pros-phosphohistidine  (cytosol)
   Genes: 941770_._3_._peg_._623

181. CDP-diacylglycerol synthetase (n-C18:1) (rxn08312_c), EC 2.7.7.41
   CTP + 1,2-dioctadec-11-enoyl-sn-glycerol 3-phosphate ⇌ PPi + H+ + CDP-1,2-dioctadec-11-enoylglycerol  (cytosol)
   Genes: 941770_._3_._peg_._108

182. Phosphatidylglycerol synthase (n-C18:1) (rxn09114_c), EC 2.7.8.5
   Glycerol-3-phosphate + CDP-1,2-dioctadec-11-enoylglycerol ⇌ CMP + Phosphatidylglycerophosphate dioctadec-11-enoyl  (cytosol)
   Genes: 941770_._3_._peg_._587

183. rxn06750 (rxn06750_c), EC 2.4.99.8
   CMP-N-acetylneuraminate + GM2 ⇌ CMP + H+ + GD2  (cytosol)
   Genes: 941770_._3_._peg_._265

184. CDP-diacylglycerol synthetase (n-C16:0) (rxn08309_c), EC 2.7.7.41
   CTP + 1,2-dihexadecanoyl-sn-glycerol 3-phosphate ⇌ PPi + H+ + CDP-1,2-dihexadecanoylglycerol  (cytosol)
   Genes: 941770_._3_._peg_._108

185. Phosphatidylglycerol synthase (n-C16:0) (rxn09111_c), EC 2.7.8.5
   Glycerol-3-phosphate + CDP-1,2-dihexadecanoylglycerol ⇌ CMP + Phosphatidylglycerophosphate dihexadecanoyl  (cytosol)
   Genes: 941770_._3_._peg_._587

186. PPTT (rxn03892_c), EC 2.5.1.-, 2.5.1.33
   Isopentenyldiphosphate + pendp → PPi + H+ + all-trans-Hexaprenyl diphosphate  (cytosol)
   Genes: 941770_._3_._peg_._817

187. trans-hexaprenyltranstransferase (rxn03891_c), EC 2.5.1.-, 2.5.1.30
   Isopentenyldiphosphate + all-trans-Hexaprenyl diphosphate → PPi + H+ + all-trans-Heptaprenyl diphosphate  (cytosol)
   Genes: 941770_._3_._peg_._817

188. rxn12008 (rxn12008_c), EC 2.5.1.-
   Isopentenyldiphosphate + all-trans-Heptaprenyl diphosphate → PPi + H+ + Farnesylfarnesylgeraniol  (cytosol)

189. 4-methyl-trans-pent-2-enoyl-ACP:NAD+ oxidoreductase (A-specific) (rxn05445_c), EC 1.3.1.0
   NADH + H+ + 4-methyl-trans-pent-2-enoyl-ACP → NAD + 4-methyl-pentanoyl-ACP  (cytosol)
   Genes: 941770_._3_._peg_._975

190. 4-methyl-pentanoyl-ACP:malonyl-[acyl-carrier-protein] C-acyltransferase (decarboxylating) (rxn05413_c), EC 2.3.1.0
   Malonyl-acyl-carrierprotein- + 4-methyl-pentanoyl-ACP → CO2 + ACP + 6-methyl-3-oxo-heptanoyl-ACP  (cytosol)
   Genes: (941770_._3_._peg_._964 or 941770_._3_._peg_._977) and (941770_._3_._peg_._968 or 941770_._3_._peg_._979)

191. 12-methyl-trans-tridec-2-enoyl-ACP:NAD+ oxidoreductase (A-specific) (rxn05449_c), EC 1.3.1.0
   NADH + H+ + 12-methyl-trans-tridec-2-enoyl-ACP → NAD + 12-methyl-tridecanoyl-ACP  (cytosol)
   Genes: 941770_._3_._peg_._975

192. 12-methyl-tridecanoyl-ACP:malonyl-[acyl-carrier-protein] C-acyltransferase (decarboxylating) (rxn05429_c), EC 2.3.1.0
   Malonyl-acyl-carrierprotein- + 12-methyl-tridecanoyl-ACP → CO2 + ACP + 14-methyl-3-oxo-pentadecanoyl-ACP  (cytosol)
   Genes: (941770_._3_._peg_._964 or 941770_._3_._peg_._977) and (941770_._3_._peg_._968 or 941770_._3_._peg_._979)

193. [Protein]-L-serine epimerase (rxn06870_c), EC 5.1.1.16
   Protein serine ⇌ [Protein]-D-serine  (cytosol)
   Genes: 941770_._3_._peg_._609

194. ADP:D-ribose-5-phosphate adenylyltransferase (rxn00773_c), EC 2.7.7.35
   ADP + ribose-5-phosphate ⇌ Phosphate + ADPribose  (cytosol)
   Genes: 941770_._3_._peg_._1165

195. CMP-N-acetylneuraminate:alpha-N-acetylneuraminyl-2,3-beta-D-galactoside alpha-2,8-N-acetylneuraminyltransferase (rxn06728_c), EC 2.4.99.8
   CMP-N-acetylneuraminate + alpha-N-Acetylneuraminyl-2,3-beta-D-galactosyl-R ⇌ CMP + H+ + alpha-N-Acetylneuraminyl-2,8-alpha-N-acetylneuraminyl-2,3-beta-D- galactosyl-R  (cytosol)
   Genes: 941770_._3_._peg_._265

196. Lysolecithin 2,3-acylmutase (rxn02391_c), EC 5.4.1.1
   3-Lysolecithin ⇌ 2-Lysolecithin  (cytosol)
   Genes: 941770_._3_._peg_._513

197. isopentadecanoyl-phosphatidate cytidylyltransferase (rxn10223_c), EC 2.7.7.41
   CTP + 1,2-diisopentadecanoyl-sn-glycerol 3-phosphate ⇌ PPi + H+ + CDP-1,2-diisopentadecanoylglycerol  (cytosol)
   Genes: 941770_._3_._peg_._108

198. isopentadecanoyl-CDPdiacylglycerol:sn-glycerol-3-phosphate 3-phosphatidyltransferase (rxn10262_c), EC 2.7.8.5
   Glycerol-3-phosphate + CDP-1,2-diisopentadecanoylglycerol ⇌ CMP + Diisopentadecanoylphosphatidylglycerophosphate  (cytosol)
   Genes: 941770_._3_._peg_._587

199. 3-Hydroxy-2-methylpropanoate:NAD+ oxidoreductase (rxn01480_c), EC 1.1.1.31
   NAD + 3-Hydroxyisobutyrate ⇌ NADH + H+ + 3-Oxo-2-methylpropanoate  (cytosol)
   Genes: 941770_._3_._peg_._524

200. 8-methyl-trans-non-2-enoyl-ACP:NAD+ oxidoreductase (A-specific) (rxn05447_c), EC 1.3.1.0
   NADH + H+ + 8-methyl-trans-non-2-enoyl-ACP → NAD + 8-methyl-nonanoyl-ACP  (cytosol)
   Genes: 941770_._3_._peg_._975

201. 8-methyl-nonanoyl-ACP:malonyl-[acyl-carrier-protein] C-acyltransferase (decarboxylating) (rxn05421_c), EC 2.3.1.0
   Malonyl-acyl-carrierprotein- + 8-methyl-nonanoyl-ACP → CO2 + ACP + 10-methyl-3-oxo-undecanoyl-ACP  (cytosol)
   Genes: (941770_._3_._peg_._964 or 941770_._3_._peg_._977) and (941770_._3_._peg_._968 or 941770_._3_._peg_._979)

202. Undecaprenyl-diphospho-N-acetylmuramoyl-(N-acetylglucosamine)- (rxn03409_c), EC 6.3.1.2
   ATP + NH3 + Undecaprenyl-diphospho-N-acetylmuramoyl--N-acetylglucosamine-L-ala-D-glu-meso-2-6-diaminopimeloyl-D-ala-D-ala → ADP + Phosphate + H+ + Undecaprenyl-diphospho-N-acetylmuramoyl-(N-acetylglucosamine)-L-alanyl-D-glutaminyl-meso-2,6-diaminopimeloyl-D-alanyl-D-alanine  (cytosol)
   Genes: 941770_._3_._peg_._411

203. adenylate kinase (Inorganic triphosphate) (rxn10052_c)
   AMP + Triphosphate ⇌ ADP + PPi  (cytosol)
   Genes: 941770_._3_._peg_._1127

204. rxn04133 (rxn04133_c)
   H2O + 5-Hydroxyisourate → CO2 + H+ + Allantoin  (cytosol)

205. hydrogen peroxide reductase (thioredoxin) (rxn09296_c), EC 1.11.1.-
   H2O2 + trdrd → 2 H2O + trdox  (cytosol)
   Genes: Thioredoxin or Thioredoxin

206. trans-Octodec-2-enoyl-ACP:NAD+ oxidoreductase (A-specific) (rxn05464_c), EC 1.3.1.0
   NADH + H+ + trans-Octodec-2-enoyl-ACP → NAD + Octodecanoyl-ACP  (cytosol)
   Genes: 941770_._3_._peg_._975

207. rxn06759 (rxn06759_c), EC 2.4.99.8
   CMP-N-acetylneuraminate + GM1 ⇌ CMP + H+ + GD1b  (cytosol)
   Genes: 941770_._3_._peg_._265

208. CDP-diacylglycerol synthetase (n-C14:0) (rxn08307_c), EC 2.7.7.41
   CTP + 1,2-ditetradecanoyl-sn-glycerol 3-phosphate ⇌ PPi + H+ + CDP-1,2-ditetradecanoylglycerol  (cytosol)
   Genes: 941770_._3_._peg_._108

209. Phosphatidylglycerol synthase (n-C14:0) (rxn09109_c), EC 2.7.8.5
   Glycerol-3-phosphate + CDP-1,2-ditetradecanoylglycerol ⇌ CMP + Phosphatidylglycerophosphate ditetradecanoyl  (cytosol)
   Genes: 941770_._3_._peg_._587

210. Lysophospholipase L2 (2-acylglycerophosphotidate, n-C18:0) (rxn08822_c), EC 3.1.1.5
   2 H+ + Glycerol-3-phosphate + ocdca → H2O + 2-octadecanoyl-sn-glycerol 3-phosphate  (cytosol)

211. Phospholipase A1 (phosphatidate, n-C18:0) (periplasm) (rxn09128_c), EC 3.1.1.32
   H+ + ocdca + 2-octadecanoyl-sn-glycerol 3-phosphate → H2O + 1,2-dioctadecanoyl-sn-glycerol 3-phosphate  (cytosol)

212. CDP-diacylglycerol synthetase (n-C18:0) (rxn08311_c), EC 2.7.7.41
   CTP + 1,2-dioctadecanoyl-sn-glycerol 3-phosphate ⇌ PPi + H+ + CDP-1,2-dioctadecanoylglycerol  (cytosol)
   Genes: 941770_._3_._peg_._108

213. Phosphatidylglycerol synthase (n-C18:0) (rxn09113_c), EC 2.7.8.5
   Glycerol-3-phosphate + CDP-1,2-dioctadecanoylglycerol ⇌ CMP + Phosphatidylglycerophosphate dioctadecanoyl  (cytosol)
   Genes: 941770_._3_._peg_._587

214. phosphatidylglycerol phosphate phosphatase (n-C18:0) (rxn09106_c), EC 3.1.3.27
   H2O + Phosphatidylglycerophosphate dioctadecanoyl → Phosphate + H+ + Phosphatidylglycerol dioctadecanoyl  (cytosol)

215. stearoyl-cardiolipin synthase (rxn10336_c)
   2 Phosphatidylglycerol dioctadecanoyl → Glycerol + Stearoylcardiolipin (B. subtilis)  (cytosol)

216. Phosphatidylserine syntase (n-C18:0) (rxn09210_c), EC 2.7.8.8
   L-Serine + CDP-1,2-dioctadecanoylglycerol → CMP + 2 H+ + phosphatidylserine dioctadecanoyl  (cytosol)

217. Phosphatidylserine decarboxylase (n-C18:0) (rxn09202_c), EC 4.1.1.65
   2 H+ + phosphatidylserine dioctadecanoyl → CO2 + phosphatidylethanolamine dioctadecanoyl  (cytosol)

218. diacylglycerol kinase (n-C18:0) (rxn08299_c), EC 2.7.1.107
   ADP + 1,2-dioctadecanoyl-sn-glycerol 3-phosphate → ATP + 1,2-Diacyl-sn-glycerol dioctadecanoyl  (cytosol)

219. stearoyl-UDP-glucosyltransferase (monoglucosyl) (rxn10282_c)
   UDP-glucose + 1,2-Diacyl-sn-glycerol dioctadecanoyl → UDP + Monoglucosyl-1,2 distearoylglycerol  (cytosol)

220. stearoyl-UDP-glucosyltransferase (diglucosyl) (rxn10273_c)
   UDP-glucose + Monoglucosyl-1,2 distearoylglycerol → UDP + Diglucosyl-1,2 distearoylglycerol  (cytosol)

221. stearoyl-lipoteichoic acid synthesis (n=24), linked, unsubstituted (rxn10291_c), EC 2.7.8.12
   24 CDPglycerol + Diglucosyl-1,2 distearoylglycerol → 24 CMP + 24 H+ + Stearoyllipoteichoic acid (n=24), linked, unsubstituted  (cytosol)

222. stearoyl-lipoteichoic acid synthesis (n=24), unlinked, D-alanine substituted (rxn10318_c)
   24 ATP + 24 D-Alanine + Stearoyllipoteichoic acid (n=24), linked, unsubstituted → 24 PPi + 24 AMP + 48 H+ + Stearoyllipoteichoic acid (n=24), linked, D-alanine substituted  (cytosol)

223. stearoyl-lipoteichoic acid synthesis (n=24), linked, glucose substituted (rxn10300_c), EC 2.4.1.52
   24 UDP-glucose + Stearoyllipoteichoic acid (n=24), linked, unsubstituted → 24 UDP + Stearoyllipoteichoic acid (n=24), linked, glucose substituted  (cytosol)

224. stearoyl-lipoteichoic acid synthesis (n=24), linked, N-acetylglucosamine substituted (rxn10309_c), EC 2.7.8.-
   24 UDP-N-acetylglucosamine + Stearoyllipoteichoic acid (n=24), linked, unsubstituted → 24 UDP + Stearoyllipoteichoic acid (n=24), linked, N-acetyl-D-glucosamine  (cytosol)

225. TECA4S (rxn10197_c)
   H2O + 30 UDP-glucose + 30 UDP-N-acetyl-D-galactosamine → 30 UDP + 30 H+ + 30 UMP + tcam  (cytosol)

226. precorrin-6Y C5,15-methyltransferase (decarboxylating) (rxn04051_c), EC 2.1.1.132
   CO2 + 2 S-Adenosyl-homocysteine + H+ + Cobalt-precorrin 8 → 2 S-Adenosyl-L-methionine + Cobalt-precorrin 6B  (cytosol)

227. Adenosine 3',5'-bisphosphate 3'-phosphohydrolase (rxn00137_c), EC 3.1.3.7
   H2O + Adenosine 3-5-bisphosphate → Phosphate + AMP  (cytosol)

228. precorrin-5 C1-methyltransferase (rxn04049_c), EC 2.1.1.-
   S-Adenosyl-homocysteine + H+ + Acetaldehyde + Cobalt-precorrin 6 → H2O + S-Adenosyl-L-methionine + Cobalt-precorrin 5  (cytosol)

229. CDP-glycerol:poly(glycerophosphate) glycerophosphotransferase (rxn10192_c), EC 2.7.8.12
   45 CDPglycerol + N-Acetyl-beta-D-mannosaminyl-1,4-N-acetyl-D- glucosaminyldiphosphoundecaprenol → 45 CMP + 45 H+ + Prenol-45n teichoic acid  (cytosol)

230. Poly(glycerol-phosphate) alpha-glucosyltransferase (rxn10193_c), EC 2.4.1.52
   45 UDP-glucose + Prenol-45n teichoic acid → 45 UDP + Prenol-45n teichoic acid-glucose substituted  (cytosol)

231. D-alanine-poly(phosphoribitol) ligase (rxn10191_c), EC 6.1.1.13
   45 ATP + 45 D-Alanine + Prenol-45n teichoic acid → 45 PPi + 45 AMP + 90 H+ + Prenol-45n teichoic acid-alanine substituted  (cytosol)

232. S-adenosylmethione:2-demthylmenaquinone methyltransferase (menaquinone 7) (rxn13661_c)
   S-Adenosyl-homocysteine + H+ + Menaquinone 7 → S-Adenosyl-L-methionine + 2dmmq7  (cytosol)

233. 1,4-dihydroxy-2-naphthoate octaprenyltransferase (rxn05267_c)
   NADH + CO2 + PPi + H+ + 2dmmq7 → NAD + 1-4-Dihydroxy-2-naphthoate + all-trans-Heptaprenyl diphosphate  (cytosol)

234. 2-octaprenylphenol hydroxylase (rxn12225_c)
   O2 + 2 2-Octaprenylphenol → 2 2-Octaprenyl-6-hydroxyphenol  (cytosol)

235. Cobalt-precorrin-2 C(20)-methyltransferase (rxn04046_c), EC 2.1.1.151
   S-Adenosyl-homocysteine + Cobalt-precorrin 3 → S-Adenosyl-L-methionine + 2 H+ + Cobalt-precorrin 2  (cytosol)

236. cob(II)yrinic acid a,c-diamide reductase (rxn10482_c)
   NAD + H+ + 2 Cob(I)yrinate diamide → NADH + 2 Cob(II)yrinate diamide  (cytosol)

237. 2-octaprenyl-6-methoxyphenol hydroxylase (rxn12224_c)
   O2 + 2-Octaprenyl-6-methoxyphenol → H2O + 2-Octaprenyl-6-methoxy-1,4-benzoquinone  (cytosol)

238. biotin-carboxyl-carrier-protein:carbon-dioxide ligase (ADP-forming) (rxn06672_c), EC 6.3.4.14
   ATP + H2CO3 + Holo-[carboxylase] ⇌ ADP + Phosphate + H+ + Carboxybiotin-carboxyl-carrier protein  (cytosol)
   Genes: (941770_._3_._peg_._972 or 941770_._3_._peg_._981) and 941770_._3_._peg_._970

239. Acetyl-CoA:carbon-dioxide ligase (ADP-forming) (rxn06673_c), EC 6.4.1.2
   Acetyl-CoA + Carboxybiotin-carboxyl-carrier protein → Malonyl-CoA + Holo-[carboxylase]  (cytosol)
   Genes: (941770_._3_._peg_._973 or 941770_._3_._peg_._982) and (941770_._3_._peg_._974 or 941770_._3_._peg_._983)